One subsystem of Path2Models BMID000000141506, a genome-scale metabolic model of Prochlorococcus marinus (strain NATL1A): 1 reaction and 1 gene.
The model assigns no subsystems; reactions are grouped by the KEGG pathway of their KEGG reaction, so a group may be only a fragment of its pathway. Arrows are two-way because the pipeline did not curate directions.

- Dimethylallyl diphosphate + polynucleotide ⇌ diphosphate(3-) + tRNA containing 6-isopentenyladenosine in the intracellular. delta2-isopentenyl-diphosphate:tRNA isopentenyltransferase (EC 2.5.1.75, 2.5.1.8), encoded by NATL1_20891.

Subsystem: Zeatin biosynthesis